One subsystem of AGORA2 Clostridium sp D5, a genome-scale metabolic model of Clostridium sp D5, version 2.01: 5 reactions and 4 genes.

- Chloramphenicol + H+ + NADPH <=> H2O + NADP+ + Nitrosochloramphenicol in the cytosol. Chloramphenicol Microbiota nitroreduction, encoded by 556261.3.1160.peg or 556261.3.2516.peg.
- Clonazepam + 3 H+ + 3 NADPH <=> 7-Aminoclonazepam + 2 H2O + 3 NADP+ in the cytosol. Clonazepam Microbiota nitroreduction, encoded by 556261.3.1160.peg or 556261.3.2516.peg.
- Gemcitabine + H2O + H+ => 2,2-Difluorodeoxyuridine + Ammonium in the cytosol. Cytidine Deaminase (Gemcitabine), encoded by 556261.3.2143.peg.
- H2O + Lactulose => D-Fructose + D-Galactose in the extracellular space. B-Galactosidase (Lactulose), Extracellular, encoded by 556261.3.689_9.peg.
- 3 H+ + 3 NADPH + Nitrazepam, Benzalin, Neozepam <=> 7-Amino Nitrozepam + 2 H2O + 3 NADP+ in the cytosol. Nitrazepam Microbiota nitroreduction, encoded by 556261.3.1160.peg or 556261.3.2516.peg.

Genes: 556261.3.1160.peg, 556261.3.2516.peg, 556261.3.2143.peg, 556261.3.689_9.peg

Subsystem: Drug metabolism